Reactions with no subsystem in an organism or community that the file does not name (part 406 of 494)
Subsystem of ME_matrix_GlcAer_WT (opencobra/cobratoolbox), a genome-scale metabolic model of an organism or community that the file does not name. It holds 61636 reactions.

- 19 GTP C10H12N5O14P3 + 38 H2O + tl_term_b0731_19_rib_cplx2 -> 19 EF-G.GDP + 19 EF-Tu.GDP + 19 RF2_mono_inact + 19 RF3_mono.GDP_inact + 19 Rrf_mono_inact + 19 b0731 [aa] + b0731_mRNA_2 + 19 GDP C10H12N5O11P2 + 57 H+ + 57 Phosphate + 19 proM_tRNA + 19 rib_70. tl_term_b0731_19_rib_RF2_2, no gene assigned.
- RF1_mono + RF3_mono.GDP + Rrf_mono + rib_70_elo2_b0731_1_cplx <-> tl_term_b0731_1_rib_cplx. tl_term_b0731_1_rib1, no gene assigned.
- GTP C10H12N5O14P3 + 2 H2O + tl_term_b0731_1_rib_cplx -> EF-G.GDP + EF-Tu.GDP + RF1_mono_inact + RF3_mono.GDP_inact + Rrf_mono_inact + b0731 [aa] + b0731_mRNA_2 + GDP C10H12N5O11P2 + 3 H+ + 3 Phosphate + proM_tRNA + rib_70. tl_term_b0731_1_rib2, no gene assigned.
- RF2_mono + RF3_mono.GDP + Rrf_mono + rib_70_elo2_b0731_1_cplx <-> tl_term_b0731_1_rib_cplx2. tl_term_b0731_1_rib_RF2_1, no gene assigned.
- GTP C10H12N5O14P3 + 2 H2O + tl_term_b0731_1_rib_cplx2 -> EF-G.GDP + EF-Tu.GDP + RF2_mono_inact + RF3_mono.GDP_inact + Rrf_mono_inact + b0731 [aa] + b0731_mRNA_2 + GDP C10H12N5O11P2 + 3 H+ + 3 Phosphate + proM_tRNA + rib_70. tl_term_b0731_1_rib_RF2_2, no gene assigned.
- 38 RF1_mono + 38 RF3_mono.GDP + 38 Rrf_mono + rib_70_elo2_b0731_38_cplx <-> tl_term_b0731_38_rib_cplx. tl_term_b0731_38_rib1, no gene assigned.
- 38 GTP C10H12N5O14P3 + 76 H2O + tl_term_b0731_38_rib_cplx -> 38 EF-G.GDP + 38 EF-Tu.GDP + 38 RF1_mono_inact + 38 RF3_mono.GDP_inact + 38 Rrf_mono_inact + 38 b0731 [aa] + b0731_mRNA_2 + 38 GDP C10H12N5O11P2 + 114 H+ + 114 Phosphate + 38 proM_tRNA + 38 rib_70. tl_term_b0731_38_rib2, no gene assigned.
- 38 RF2_mono + 38 RF3_mono.GDP + 38 Rrf_mono + rib_70_elo2_b0731_38_cplx <-> tl_term_b0731_38_rib_cplx2. tl_term_b0731_38_rib_RF2_1, no gene assigned.
- 38 GTP C10H12N5O14P3 + 76 H2O + tl_term_b0731_38_rib_cplx2 -> 38 EF-G.GDP + 38 EF-Tu.GDP + 38 RF2_mono_inact + 38 RF3_mono.GDP_inact + 38 Rrf_mono_inact + 38 b0731 [aa] + b0731_mRNA_2 + 38 GDP C10H12N5O11P2 + 114 H+ + 114 Phosphate + 38 proM_tRNA + 38 rib_70. tl_term_b0731_38_rib_RF2_2, no gene assigned.
- RF1_mono + RF3_mono.GDP + Rrf_mono + rib_70_elo2_b0732_1_cplx <-> tl_term_b0732_1_rib_cplx. tl_term_b0732_1_rib1, no gene assigned.
- GTP C10H12N5O14P3 + 2 H2O + tl_term_b0732_1_rib_cplx -> EF-G.GDP + EF-Tu.GDP + RF1_mono_inact + RF3_mono.GDP_inact + Rrf_mono_inact + ala2_tRNA + b0732 [aa] + b0732_mRNA_2 + GDP C10H12N5O11P2 + 3 H+ + 3 Phosphate + rib_70. tl_term_b0732_1_rib2, no gene assigned.
- b0732_mRNA_2 -> b0732_mRNA_1 + b0732_min_slack + b0732_max_slack. b0732_CONV2, no gene assigned.
- 25 RF1_mono + 25 RF3_mono.GDP + 25 Rrf_mono + rib_70_elo2_b0732_25_cplx <-> tl_term_b0732_25_rib_cplx. tl_term_b0732_25_rib1, no gene assigned.
- 25 GTP C10H12N5O14P3 + 50 H2O + tl_term_b0732_25_rib_cplx -> 25 EF-G.GDP + 25 EF-Tu.GDP + 25 RF1_mono_inact + 25 RF3_mono.GDP_inact + 25 Rrf_mono_inact + 25 ala2_tRNA + 25 b0732 [aa] + b0732_mRNA_2 + 25 GDP C10H12N5O11P2 + 75 H+ + 75 Phosphate + 25 rib_70. tl_term_b0732_25_rib2, no gene assigned.
- 51 RF1_mono + 51 RF3_mono.GDP + 51 Rrf_mono + rib_70_elo2_b0732_51_cplx <-> tl_term_b0732_51_rib_cplx. tl_term_b0732_51_rib1, no gene assigned.
- 51 GTP C10H12N5O14P3 + 102 H2O + tl_term_b0732_51_rib_cplx -> 51 EF-G.GDP + 51 EF-Tu.GDP + 51 RF1_mono_inact + 51 RF3_mono.GDP_inact + 51 Rrf_mono_inact + 51 ala2_tRNA + 51 b0732 [aa] + b0732_mRNA_2 + 51 GDP C10H12N5O11P2 + 153 H+ + 153 Phosphate + 51 rib_70. tl_term_b0732_51_rib2, no gene assigned.
- 15 RF1_mono + 15 RF3_mono.GDP + 15 Rrf_mono + rib_70_elo2_b0733_15_cplx <-> tl_term_b0733_15_rib_cplx. tl_term_b0733_15_rib1, no gene assigned.
- 15 GTP C10H12N5O14P3 + 30 H2O + tl_term_b0733_15_rib_cplx -> 15 EF-G.GDP + 15 EF-Tu.GDP + 15 RF1_mono_inact + 15 RF3_mono.GDP_inact + 15 Rrf_mono_inact + 15 arg1_tRNA + 15 b0733 [aa] + b0733_mRNA_2 + 15 GDP C10H12N5O11P2 + 45 H+ + 45 Phosphate + 15 rib_70. tl_term_b0733_15_rib2, no gene assigned.
- b0733_mRNA_2 -> b0733_mRNA_1 + b0733_min_slack + b0733_max_slack. b0733_CONV2, no gene assigned.
- 15 RF2_mono + 15 RF3_mono.GDP + 15 Rrf_mono + rib_70_elo2_b0733_15_cplx <-> tl_term_b0733_15_rib_cplx2. tl_term_b0733_15_rib_RF2_1, no gene assigned.
- 15 GTP C10H12N5O14P3 + 30 H2O + tl_term_b0733_15_rib_cplx2 -> 15 EF-G.GDP + 15 EF-Tu.GDP + 15 RF2_mono_inact + 15 RF3_mono.GDP_inact + 15 Rrf_mono_inact + 15 arg1_tRNA + 15 b0733 [aa] + b0733_mRNA_2 + 15 GDP C10H12N5O11P2 + 45 H+ + 45 Phosphate + 15 rib_70. tl_term_b0733_15_rib_RF2_2, no gene assigned.
- RF1_mono + RF3_mono.GDP + Rrf_mono + rib_70_elo2_b0733_1_cplx <-> tl_term_b0733_1_rib_cplx. tl_term_b0733_1_rib1, no gene assigned.
- GTP C10H12N5O14P3 + 2 H2O + tl_term_b0733_1_rib_cplx -> EF-G.GDP + EF-Tu.GDP + RF1_mono_inact + RF3_mono.GDP_inact + Rrf_mono_inact + arg1_tRNA + b0733 [aa] + b0733_mRNA_2 + GDP C10H12N5O11P2 + 3 H+ + 3 Phosphate + rib_70. tl_term_b0733_1_rib2, no gene assigned.
- RF2_mono + RF3_mono.GDP + Rrf_mono + rib_70_elo2_b0733_1_cplx <-> tl_term_b0733_1_rib_cplx2. tl_term_b0733_1_rib_RF2_1, no gene assigned.
- GTP C10H12N5O14P3 + 2 H2O + tl_term_b0733_1_rib_cplx2 -> EF-G.GDP + EF-Tu.GDP + RF2_mono_inact + RF3_mono.GDP_inact + Rrf_mono_inact + arg1_tRNA + b0733 [aa] + b0733_mRNA_2 + GDP C10H12N5O11P2 + 3 H+ + 3 Phosphate + rib_70. tl_term_b0733_1_rib_RF2_2, no gene assigned.
- 30 RF1_mono + 30 RF3_mono.GDP + 30 Rrf_mono + rib_70_elo2_b0733_30_cplx <-> tl_term_b0733_30_rib_cplx. tl_term_b0733_30_rib1, no gene assigned.
- 30 GTP C10H12N5O14P3 + 60 H2O + tl_term_b0733_30_rib_cplx -> 30 EF-G.GDP + 30 EF-Tu.GDP + 30 RF1_mono_inact + 30 RF3_mono.GDP_inact + 30 Rrf_mono_inact + 30 arg1_tRNA + 30 b0733 [aa] + b0733_mRNA_2 + 30 GDP C10H12N5O11P2 + 90 H+ + 90 Phosphate + 30 rib_70. tl_term_b0733_30_rib2, no gene assigned.
- 30 RF2_mono + 30 RF3_mono.GDP + 30 Rrf_mono + rib_70_elo2_b0733_30_cplx <-> tl_term_b0733_30_rib_cplx2. tl_term_b0733_30_rib_RF2_1, no gene assigned.
- 30 GTP C10H12N5O14P3 + 60 H2O + tl_term_b0733_30_rib_cplx2 -> 30 EF-G.GDP + 30 EF-Tu.GDP + 30 RF2_mono_inact + 30 RF3_mono.GDP_inact + 30 Rrf_mono_inact + 30 arg1_tRNA + 30 b0733 [aa] + b0733_mRNA_2 + 30 GDP C10H12N5O11P2 + 90 H+ + 90 Phosphate + 30 rib_70. tl_term_b0733_30_rib_RF2_2, no gene assigned.
- 11 RF1_mono + 11 RF3_mono.GDP + 11 Rrf_mono + rib_70_elo2_b0734_11_cplx <-> tl_term_b0734_11_rib_cplx. tl_term_b0734_11_rib1, no gene assigned.
- 11 GTP C10H12N5O14P3 + 22 H2O + tl_term_b0734_11_rib_cplx -> 11 EF-G.GDP + 11 EF-Tu.GDP + 11 RF1_mono_inact + 11 RF3_mono.GDP_inact + 11 Rrf_mono_inact + 11 b0734 [aa] + b0734_mRNA_2 + 11 GDP C10H12N5O11P2 + 33 H+ + 33 Phosphate + 11 rib_70 + 11 tyr1_tRNA. tl_term_b0734_11_rib2, no gene assigned.
- b0734_mRNA_2 -> b0734_mRNA_1 + b0734_min_slack + b0734_max_slack. b0734_CONV2, no gene assigned.
- 11 RF2_mono + 11 RF3_mono.GDP + 11 Rrf_mono + rib_70_elo2_b0734_11_cplx <-> tl_term_b0734_11_rib_cplx2. tl_term_b0734_11_rib_RF2_1, no gene assigned.
- 11 GTP C10H12N5O14P3 + 22 H2O + tl_term_b0734_11_rib_cplx2 -> 11 EF-G.GDP + 11 EF-Tu.GDP + 11 RF2_mono_inact + 11 RF3_mono.GDP_inact + 11 Rrf_mono_inact + 11 b0734 [aa] + b0734_mRNA_2 + 11 GDP C10H12N5O11P2 + 33 H+ + 33 Phosphate + 11 rib_70 + 11 tyr1_tRNA. tl_term_b0734_11_rib_RF2_2, no gene assigned.
- RF1_mono + RF3_mono.GDP + Rrf_mono + rib_70_elo2_b0734_1_cplx <-> tl_term_b0734_1_rib_cplx. tl_term_b0734_1_rib1, no gene assigned.
- GTP C10H12N5O14P3 + 2 H2O + tl_term_b0734_1_rib_cplx -> EF-G.GDP + EF-Tu.GDP + RF1_mono_inact + RF3_mono.GDP_inact + Rrf_mono_inact + b0734 [aa] + b0734_mRNA_2 + GDP C10H12N5O11P2 + 3 H+ + 3 Phosphate + rib_70 + tyr1_tRNA. tl_term_b0734_1_rib2, no gene assigned.
- RF2_mono + RF3_mono.GDP + Rrf_mono + rib_70_elo2_b0734_1_cplx <-> tl_term_b0734_1_rib_cplx2. tl_term_b0734_1_rib_RF2_1, no gene assigned.
- GTP C10H12N5O14P3 + 2 H2O + tl_term_b0734_1_rib_cplx2 -> EF-G.GDP + EF-Tu.GDP + RF2_mono_inact + RF3_mono.GDP_inact + Rrf_mono_inact + b0734 [aa] + b0734_mRNA_2 + GDP C10H12N5O11P2 + 3 H+ + 3 Phosphate + rib_70 + tyr1_tRNA. tl_term_b0734_1_rib_RF2_2, no gene assigned.
- 22 RF1_mono + 22 RF3_mono.GDP + 22 Rrf_mono + rib_70_elo2_b0734_22_cplx <-> tl_term_b0734_22_rib_cplx. tl_term_b0734_22_rib1, no gene assigned.
- 22 GTP C10H12N5O14P3 + 44 H2O + tl_term_b0734_22_rib_cplx -> 22 EF-G.GDP + 22 EF-Tu.GDP + 22 RF1_mono_inact + 22 RF3_mono.GDP_inact + 22 Rrf_mono_inact + 22 b0734 [aa] + b0734_mRNA_2 + 22 GDP C10H12N5O11P2 + 66 H+ + 66 Phosphate + 22 rib_70 + 22 tyr1_tRNA. tl_term_b0734_22_rib2, no gene assigned.
- 22 RF2_mono + 22 RF3_mono.GDP + 22 Rrf_mono + rib_70_elo2_b0734_22_cplx <-> tl_term_b0734_22_rib_cplx2. tl_term_b0734_22_rib_RF2_1, no gene assigned.
- 22 GTP C10H12N5O14P3 + 44 H2O + tl_term_b0734_22_rib_cplx2 -> 22 EF-G.GDP + 22 EF-Tu.GDP + 22 RF2_mono_inact + 22 RF3_mono.GDP_inact + 22 Rrf_mono_inact + 22 b0734 [aa] + b0734_mRNA_2 + 22 GDP C10H12N5O11P2 + 66 H+ + 66 Phosphate + 22 rib_70 + 22 tyr1_tRNA. tl_term_b0734_22_rib_RF2_2, no gene assigned.
- 10 RF1_mono + 10 RF3_mono.GDP + 10 Rrf_mono + rib_70_elo2_b0750_10_cplx <-> tl_term_b0750_10_rib_cplx. tl_term_b0750_10_rib1, no gene assigned.
- 10 GTP C10H12N5O14P3 + 20 H2O + tl_term_b0750_10_rib_cplx -> 10 EF-G.GDP + 10 EF-Tu.GDP + 10 RF1_mono_inact + 10 RF3_mono.GDP_inact + 10 Rrf_mono_inact + 10 b0750 [aa] + b0750_mRNA_2 + 10 GDP C10H12N5O11P2 + 10 glyT_tRNA + 30 H+ + 30 Phosphate + 10 rib_70. tl_term_b0750_10_rib2, no gene assigned.
- b0750_mRNA_2 -> b0750_mRNA_1 + b0750_min_slack + b0750_max_slack. b0750_CONV2, no gene assigned.
- 10 RF2_mono + 10 RF3_mono.GDP + 10 Rrf_mono + rib_70_elo2_b0750_10_cplx <-> tl_term_b0750_10_rib_cplx2. tl_term_b0750_10_rib_RF2_1, no gene assigned.
- 10 GTP C10H12N5O14P3 + 20 H2O + tl_term_b0750_10_rib_cplx2 -> 10 EF-G.GDP + 10 EF-Tu.GDP + 10 RF2_mono_inact + 10 RF3_mono.GDP_inact + 10 Rrf_mono_inact + 10 b0750 [aa] + b0750_mRNA_2 + 10 GDP C10H12N5O11P2 + 10 glyT_tRNA + 30 H+ + 30 Phosphate + 10 rib_70. tl_term_b0750_10_rib_RF2_2, no gene assigned.
- RF1_mono + RF3_mono.GDP + Rrf_mono + rib_70_elo2_b0750_1_cplx <-> tl_term_b0750_1_rib_cplx. tl_term_b0750_1_rib1, no gene assigned.
- GTP C10H12N5O14P3 + 2 H2O + tl_term_b0750_1_rib_cplx -> EF-G.GDP + EF-Tu.GDP + RF1_mono_inact + RF3_mono.GDP_inact + Rrf_mono_inact + b0750 [aa] + b0750_mRNA_2 + GDP C10H12N5O11P2 + glyT_tRNA + 3 H+ + 3 Phosphate + rib_70. tl_term_b0750_1_rib2, no gene assigned.
- RF2_mono + RF3_mono.GDP + Rrf_mono + rib_70_elo2_b0750_1_cplx <-> tl_term_b0750_1_rib_cplx2. tl_term_b0750_1_rib_RF2_1, no gene assigned.
- GTP C10H12N5O14P3 + 2 H2O + tl_term_b0750_1_rib_cplx2 -> EF-G.GDP + EF-Tu.GDP + RF2_mono_inact + RF3_mono.GDP_inact + Rrf_mono_inact + b0750 [aa] + b0750_mRNA_2 + GDP C10H12N5O11P2 + glyT_tRNA + 3 H+ + 3 Phosphate + rib_70. tl_term_b0750_1_rib_RF2_2, no gene assigned.
- 20 RF1_mono + 20 RF3_mono.GDP + 20 Rrf_mono + rib_70_elo2_b0750_20_cplx <-> tl_term_b0750_20_rib_cplx. tl_term_b0750_20_rib1, no gene assigned.
- 20 GTP C10H12N5O14P3 + 40 H2O + tl_term_b0750_20_rib_cplx -> 20 EF-G.GDP + 20 EF-Tu.GDP + 20 RF1_mono_inact + 20 RF3_mono.GDP_inact + 20 Rrf_mono_inact + 20 b0750 [aa] + b0750_mRNA_2 + 20 GDP C10H12N5O11P2 + 20 glyT_tRNA + 60 H+ + 60 Phosphate + 20 rib_70. tl_term_b0750_20_rib2, no gene assigned.
- 20 RF2_mono + 20 RF3_mono.GDP + 20 Rrf_mono + rib_70_elo2_b0750_20_cplx <-> tl_term_b0750_20_rib_cplx2. tl_term_b0750_20_rib_RF2_1, no gene assigned.
- 20 GTP C10H12N5O14P3 + 40 H2O + tl_term_b0750_20_rib_cplx2 -> 20 EF-G.GDP + 20 EF-Tu.GDP + 20 RF2_mono_inact + 20 RF3_mono.GDP_inact + 20 Rrf_mono_inact + 20 b0750 [aa] + b0750_mRNA_2 + 20 GDP C10H12N5O11P2 + 20 glyT_tRNA + 60 H+ + 60 Phosphate + 20 rib_70. tl_term_b0750_20_rib_RF2_2, no gene assigned.
- 14 RF1_mono + 14 RF3_mono.GDP + 14 Rrf_mono + rib_70_elo2_b0751_14_cplx <-> tl_term_b0751_14_rib_cplx. tl_term_b0751_14_rib1, no gene assigned.
- 14 GTP C10H12N5O14P3 + 28 H2O + tl_term_b0751_14_rib_cplx -> 14 EF-G.GDP + 14 EF-Tu.GDP + 14 RF1_mono_inact + 14 RF3_mono.GDP_inact + 14 Rrf_mono_inact + 14 b0751 [aa] + b0751_mRNA_2 + 14 GDP C10H12N5O11P2 + 42 H+ + 14 hisR_tRNA + 42 Phosphate + 14 rib_70. tl_term_b0751_14_rib2, no gene assigned.
- b0751_mRNA_2 -> b0751_mRNA_1 + b0751_min_slack + b0751_max_slack. b0751_CONV2, no gene assigned.
- 14 RF2_mono + 14 RF3_mono.GDP + 14 Rrf_mono + rib_70_elo2_b0751_14_cplx <-> tl_term_b0751_14_rib_cplx2. tl_term_b0751_14_rib_RF2_1, no gene assigned.
- 14 GTP C10H12N5O14P3 + 28 H2O + tl_term_b0751_14_rib_cplx2 -> 14 EF-G.GDP + 14 EF-Tu.GDP + 14 RF2_mono_inact + 14 RF3_mono.GDP_inact + 14 Rrf_mono_inact + 14 b0751 [aa] + b0751_mRNA_2 + 14 GDP C10H12N5O11P2 + 42 H+ + 14 hisR_tRNA + 42 Phosphate + 14 rib_70. tl_term_b0751_14_rib_RF2_2, no gene assigned.
- RF1_mono + RF3_mono.GDP + Rrf_mono + rib_70_elo2_b0751_1_cplx <-> tl_term_b0751_1_rib_cplx. tl_term_b0751_1_rib1, no gene assigned.
- GTP C10H12N5O14P3 + 2 H2O + tl_term_b0751_1_rib_cplx -> EF-G.GDP + EF-Tu.GDP + RF1_mono_inact + RF3_mono.GDP_inact + Rrf_mono_inact + b0751 [aa] + b0751_mRNA_2 + GDP C10H12N5O11P2 + 3 H+ + hisR_tRNA + 3 Phosphate + rib_70. tl_term_b0751_1_rib2, no gene assigned.
- RF2_mono + RF3_mono.GDP + Rrf_mono + rib_70_elo2_b0751_1_cplx <-> tl_term_b0751_1_rib_cplx2. tl_term_b0751_1_rib_RF2_1, no gene assigned.
- GTP C10H12N5O14P3 + 2 H2O + tl_term_b0751_1_rib_cplx2 -> EF-G.GDP + EF-Tu.GDP + RF2_mono_inact + RF3_mono.GDP_inact + Rrf_mono_inact + b0751 [aa] + b0751_mRNA_2 + GDP C10H12N5O11P2 + 3 H+ + hisR_tRNA + 3 Phosphate + rib_70. tl_term_b0751_1_rib_RF2_2, no gene assigned.
- 7 RF1_mono + 7 RF3_mono.GDP + 7 Rrf_mono + rib_70_elo2_b0751_7_cplx <-> tl_term_b0751_7_rib_cplx. tl_term_b0751_7_rib1, no gene assigned.
- 7 GTP C10H12N5O14P3 + 14 H2O + tl_term_b0751_7_rib_cplx -> 7 EF-G.GDP + 7 EF-Tu.GDP + 7 RF1_mono_inact + 7 RF3_mono.GDP_inact + 7 Rrf_mono_inact + 7 b0751 [aa] + b0751_mRNA_2 + 7 GDP C10H12N5O11P2 + 21 H+ + 7 hisR_tRNA + 21 Phosphate + 7 rib_70. tl_term_b0751_7_rib2, no gene assigned.
- 7 RF2_mono + 7 RF3_mono.GDP + 7 Rrf_mono + rib_70_elo2_b0751_7_cplx <-> tl_term_b0751_7_rib_cplx2. tl_term_b0751_7_rib_RF2_1, no gene assigned.
- 7 GTP C10H12N5O14P3 + 14 H2O + tl_term_b0751_7_rib_cplx2 -> 7 EF-G.GDP + 7 EF-Tu.GDP + 7 RF2_mono_inact + 7 RF3_mono.GDP_inact + 7 Rrf_mono_inact + 7 b0751 [aa] + b0751_mRNA_2 + 7 GDP C10H12N5O11P2 + 21 H+ + 7 hisR_tRNA + 21 Phosphate + 7 rib_70. tl_term_b0751_7_rib_RF2_2, no gene assigned.
- 18 RF1_mono + 18 RF3_mono.GDP + 18 Rrf_mono + rib_70_elo2_b0752_18_cplx <-> tl_term_b0752_18_rib_cplx. tl_term_b0752_18_rib1, no gene assigned.
- 18 GTP C10H12N5O14P3 + 36 H2O + tl_term_b0752_18_rib_cplx -> 18 EF-G.GDP + 18 EF-Tu.GDP + 18 RF1_mono_inact + 18 RF3_mono.GDP_inact + 18 Rrf_mono_inact + 18 b0752 [aa] + b0752_mRNA_2 + 18 GDP C10H12N5O11P2 + 54 H+ + 18 hisR_tRNA + 54 Phosphate + 18 rib_70. tl_term_b0752_18_rib2, no gene assigned.
- b0752_mRNA_2 -> b0752_mRNA_1 + b0752_min_slack + b0752_max_slack. b0752_CONV2, no gene assigned.
- 18 RF2_mono + 18 RF3_mono.GDP + 18 Rrf_mono + rib_70_elo2_b0752_18_cplx <-> tl_term_b0752_18_rib_cplx2. tl_term_b0752_18_rib_RF2_1, no gene assigned.
- 18 GTP C10H12N5O14P3 + 36 H2O + tl_term_b0752_18_rib_cplx2 -> 18 EF-G.GDP + 18 EF-Tu.GDP + 18 RF2_mono_inact + 18 RF3_mono.GDP_inact + 18 Rrf_mono_inact + 18 b0752 [aa] + b0752_mRNA_2 + 18 GDP C10H12N5O11P2 + 54 H+ + 18 hisR_tRNA + 54 Phosphate + 18 rib_70. tl_term_b0752_18_rib_RF2_2, no gene assigned.
- RF1_mono + RF3_mono.GDP + Rrf_mono + rib_70_elo2_b0752_1_cplx <-> tl_term_b0752_1_rib_cplx. tl_term_b0752_1_rib1, no gene assigned.
- GTP C10H12N5O14P3 + 2 H2O + tl_term_b0752_1_rib_cplx -> EF-G.GDP + EF-Tu.GDP + RF1_mono_inact + RF3_mono.GDP_inact + Rrf_mono_inact + b0752 [aa] + b0752_mRNA_2 + GDP C10H12N5O11P2 + 3 H+ + hisR_tRNA + 3 Phosphate + rib_70. tl_term_b0752_1_rib2, no gene assigned.
- RF2_mono + RF3_mono.GDP + Rrf_mono + rib_70_elo2_b0752_1_cplx <-> tl_term_b0752_1_rib_cplx2. tl_term_b0752_1_rib_RF2_1, no gene assigned.
- GTP C10H12N5O14P3 + 2 H2O + tl_term_b0752_1_rib_cplx2 -> EF-G.GDP + EF-Tu.GDP + RF2_mono_inact + RF3_mono.GDP_inact + Rrf_mono_inact + b0752 [aa] + b0752_mRNA_2 + GDP C10H12N5O11P2 + 3 H+ + hisR_tRNA + 3 Phosphate + rib_70. tl_term_b0752_1_rib_RF2_2, no gene assigned.
- 9 RF1_mono + 9 RF3_mono.GDP + 9 Rrf_mono + rib_70_elo2_b0752_9_cplx <-> tl_term_b0752_9_rib_cplx. tl_term_b0752_9_rib1, no gene assigned.
- 9 GTP C10H12N5O14P3 + 18 H2O + tl_term_b0752_9_rib_cplx -> 9 EF-G.GDP + 9 EF-Tu.GDP + 9 RF1_mono_inact + 9 RF3_mono.GDP_inact + 9 Rrf_mono_inact + 9 b0752 [aa] + b0752_mRNA_2 + 9 GDP C10H12N5O11P2 + 27 H+ + 9 hisR_tRNA + 27 Phosphate + 9 rib_70. tl_term_b0752_9_rib2, no gene assigned.
- 9 RF2_mono + 9 RF3_mono.GDP + 9 Rrf_mono + rib_70_elo2_b0752_9_cplx <-> tl_term_b0752_9_rib_cplx2. tl_term_b0752_9_rib_RF2_1, no gene assigned.
- 9 GTP C10H12N5O14P3 + 18 H2O + tl_term_b0752_9_rib_cplx2 -> 9 EF-G.GDP + 9 EF-Tu.GDP + 9 RF2_mono_inact + 9 RF3_mono.GDP_inact + 9 Rrf_mono_inact + 9 b0752 [aa] + b0752_mRNA_2 + 9 GDP C10H12N5O11P2 + 27 H+ + 9 hisR_tRNA + 27 Phosphate + 9 rib_70. tl_term_b0752_9_rib_RF2_2, no gene assigned.
- 10 RF1_mono + 10 RF3_mono.GDP + 10 Rrf_mono + rib_70_elo2_b0754_10_cplx <-> tl_term_b0754_10_rib_cplx. tl_term_b0754_10_rib1, no gene assigned.
- 10 GTP C10H12N5O14P3 + 20 H2O + tl_term_b0754_10_rib_cplx -> 10 EF-G.GDP + 10 EF-Tu.GDP + 10 RF1_mono_inact + 10 RF3_mono.GDP_inact + 10 Rrf_mono_inact + 10 b0754 [aa] + b0754_mRNA_2 + 10 GDP C10H12N5O11P2 + 10 glyU_tRNA + 30 H+ + 30 Phosphate + 10 rib_70. tl_term_b0754_10_rib2, no gene assigned.
- b0754_mRNA_2 -> b0754_mRNA_1 + b0754_min_slack + b0754_max_slack. b0754_CONV2, no gene assigned.
- 10 RF2_mono + 10 RF3_mono.GDP + 10 Rrf_mono + rib_70_elo2_b0754_10_cplx <-> tl_term_b0754_10_rib_cplx2. tl_term_b0754_10_rib_RF2_1, no gene assigned.
- 10 GTP C10H12N5O14P3 + 20 H2O + tl_term_b0754_10_rib_cplx2 -> 10 EF-G.GDP + 10 EF-Tu.GDP + 10 RF2_mono_inact + 10 RF3_mono.GDP_inact + 10 Rrf_mono_inact + 10 b0754 [aa] + b0754_mRNA_2 + 10 GDP C10H12N5O11P2 + 10 glyU_tRNA + 30 H+ + 30 Phosphate + 10 rib_70. tl_term_b0754_10_rib_RF2_2, no gene assigned.
- RF1_mono + RF3_mono.GDP + Rrf_mono + rib_70_elo2_b0754_1_cplx <-> tl_term_b0754_1_rib_cplx. tl_term_b0754_1_rib1, no gene assigned.
- GTP C10H12N5O14P3 + 2 H2O + tl_term_b0754_1_rib_cplx -> EF-G.GDP + EF-Tu.GDP + RF1_mono_inact + RF3_mono.GDP_inact + Rrf_mono_inact + b0754 [aa] + b0754_mRNA_2 + GDP C10H12N5O11P2 + glyU_tRNA + 3 H+ + 3 Phosphate + rib_70. tl_term_b0754_1_rib2, no gene assigned.
- RF2_mono + RF3_mono.GDP + Rrf_mono + rib_70_elo2_b0754_1_cplx <-> tl_term_b0754_1_rib_cplx2. tl_term_b0754_1_rib_RF2_1, no gene assigned.
- GTP C10H12N5O14P3 + 2 H2O + tl_term_b0754_1_rib_cplx2 -> EF-G.GDP + EF-Tu.GDP + RF2_mono_inact + RF3_mono.GDP_inact + Rrf_mono_inact + b0754 [aa] + b0754_mRNA_2 + GDP C10H12N5O11P2 + glyU_tRNA + 3 H+ + 3 Phosphate + rib_70. tl_term_b0754_1_rib_RF2_2, no gene assigned.
- 20 RF1_mono + 20 RF3_mono.GDP + 20 Rrf_mono + rib_70_elo2_b0754_20_cplx <-> tl_term_b0754_20_rib_cplx. tl_term_b0754_20_rib1, no gene assigned.
- 20 GTP C10H12N5O14P3 + 40 H2O + tl_term_b0754_20_rib_cplx -> 20 EF-G.GDP + 20 EF-Tu.GDP + 20 RF1_mono_inact + 20 RF3_mono.GDP_inact + 20 Rrf_mono_inact + 20 b0754 [aa] + b0754_mRNA_2 + 20 GDP C10H12N5O11P2 + 20 glyU_tRNA + 60 H+ + 60 Phosphate + 20 rib_70. tl_term_b0754_20_rib2, no gene assigned.
- 20 RF2_mono + 20 RF3_mono.GDP + 20 Rrf_mono + rib_70_elo2_b0754_20_cplx <-> tl_term_b0754_20_rib_cplx2. tl_term_b0754_20_rib_RF2_1, no gene assigned.
- 20 GTP C10H12N5O14P3 + 40 H2O + tl_term_b0754_20_rib_cplx2 -> 20 EF-G.GDP + 20 EF-Tu.GDP + 20 RF2_mono_inact + 20 RF3_mono.GDP_inact + 20 Rrf_mono_inact + 20 b0754 [aa] + b0754_mRNA_2 + 20 GDP C10H12N5O11P2 + 20 glyU_tRNA + 60 H+ + 60 Phosphate + 20 rib_70. tl_term_b0754_20_rib_RF2_2, no gene assigned.
- 14 RF1_mono + 14 RF3_mono.GDP + 14 Rrf_mono + rib_70_elo2_b0755_14_cplx <-> tl_term_b0755_14_rib_cplx. tl_term_b0755_14_rib1, no gene assigned.
- 14 GTP C10H12N5O14P3 + 28 H2O + tl_term_b0755_14_rib_cplx -> 14 EF-G.GDP + 14 EF-Tu.GDP + 14 RF1_mono_inact + 14 RF3_mono.GDP_inact + 14 Rrf_mono_inact + 14 b0755 [aa] + b0755_mRNA_2 + 14 GDP C10H12N5O11P2 + 42 H+ + 14 lys1_tRNA + 42 Phosphate + 14 rib_70. tl_term_b0755_14_rib2, no gene assigned.
- b0755_mRNA_2 -> b0755_mRNA_1 + b0755_min_slack + b0755_max_slack. b0755_CONV2, no gene assigned.
- 14 RF2_mono + 14 RF3_mono.GDP + 14 Rrf_mono + rib_70_elo2_b0755_14_cplx <-> tl_term_b0755_14_rib_cplx2. tl_term_b0755_14_rib_RF2_1, no gene assigned.
- 14 GTP C10H12N5O14P3 + 28 H2O + tl_term_b0755_14_rib_cplx2 -> 14 EF-G.GDP + 14 EF-Tu.GDP + 14 RF2_mono_inact + 14 RF3_mono.GDP_inact + 14 Rrf_mono_inact + 14 b0755 [aa] + b0755_mRNA_2 + 14 GDP C10H12N5O11P2 + 42 H+ + 14 lys1_tRNA + 42 Phosphate + 14 rib_70. tl_term_b0755_14_rib_RF2_2, no gene assigned.
- RF1_mono + RF3_mono.GDP + Rrf_mono + rib_70_elo2_b0755_1_cplx <-> tl_term_b0755_1_rib_cplx. tl_term_b0755_1_rib1, no gene assigned.
- GTP C10H12N5O14P3 + 2 H2O + tl_term_b0755_1_rib_cplx -> EF-G.GDP + EF-Tu.GDP + RF1_mono_inact + RF3_mono.GDP_inact + Rrf_mono_inact + b0755 [aa] + b0755_mRNA_2 + GDP C10H12N5O11P2 + 3 H+ + lys1_tRNA + 3 Phosphate + rib_70. tl_term_b0755_1_rib2, no gene assigned.
- RF2_mono + RF3_mono.GDP + Rrf_mono + rib_70_elo2_b0755_1_cplx <-> tl_term_b0755_1_rib_cplx2. tl_term_b0755_1_rib_RF2_1, no gene assigned.
- GTP C10H12N5O14P3 + 2 H2O + tl_term_b0755_1_rib_cplx2 -> EF-G.GDP + EF-Tu.GDP + RF2_mono_inact + RF3_mono.GDP_inact + Rrf_mono_inact + b0755 [aa] + b0755_mRNA_2 + GDP C10H12N5O11P2 + 3 H+ + lys1_tRNA + 3 Phosphate + rib_70. tl_term_b0755_1_rib_RF2_2, no gene assigned.
- 7 RF1_mono + 7 RF3_mono.GDP + 7 Rrf_mono + rib_70_elo2_b0755_7_cplx <-> tl_term_b0755_7_rib_cplx. tl_term_b0755_7_rib1, no gene assigned.
- 7 GTP C10H12N5O14P3 + 14 H2O + tl_term_b0755_7_rib_cplx -> 7 EF-G.GDP + 7 EF-Tu.GDP + 7 RF1_mono_inact + 7 RF3_mono.GDP_inact + 7 Rrf_mono_inact + 7 b0755 [aa] + b0755_mRNA_2 + 7 GDP C10H12N5O11P2 + 21 H+ + 7 lys1_tRNA + 21 Phosphate + 7 rib_70. tl_term_b0755_7_rib2, no gene assigned.
- 7 RF2_mono + 7 RF3_mono.GDP + 7 Rrf_mono + rib_70_elo2_b0755_7_cplx <-> tl_term_b0755_7_rib_cplx2. tl_term_b0755_7_rib_RF2_1, no gene assigned.
- 7 GTP C10H12N5O14P3 + 14 H2O + tl_term_b0755_7_rib_cplx2 -> 7 EF-G.GDP + 7 EF-Tu.GDP + 7 RF2_mono_inact + 7 RF3_mono.GDP_inact + 7 Rrf_mono_inact + 7 b0755 [aa] + b0755_mRNA_2 + 7 GDP C10H12N5O11P2 + 21 H+ + 7 lys1_tRNA + 21 Phosphate + 7 rib_70. tl_term_b0755_7_rib_RF2_2, no gene assigned.
- 10 RF1_mono + 10 RF3_mono.GDP + 10 Rrf_mono + rib_70_elo2_b0756_10_cplx <-> tl_term_b0756_10_rib_cplx. tl_term_b0756_10_rib1, no gene assigned.
- 10 GTP C10H12N5O14P3 + 20 H2O + tl_term_b0756_10_rib_cplx -> 10 EF-G.GDP + 10 EF-Tu.GDP + 10 RF1_mono_inact + 10 RF3_mono.GDP_inact + 10 Rrf_mono_inact + 10 b0756 [aa] + b0756_mRNA_2 + 10 GDP C10H12N5O11P2 + 10 glu1_tRNA + 30 H+ + 30 Phosphate + 10 rib_70. tl_term_b0756_10_rib2, no gene assigned.
- b0756_mRNA_2 -> b0756_mRNA_1 + b0756_min_slack + b0756_max_slack. b0756_CONV2, no gene assigned.
- 10 RF2_mono + 10 RF3_mono.GDP + 10 Rrf_mono + rib_70_elo2_b0756_10_cplx <-> tl_term_b0756_10_rib_cplx2. tl_term_b0756_10_rib_RF2_1, no gene assigned.
- 10 GTP C10H12N5O14P3 + 20 H2O + tl_term_b0756_10_rib_cplx2 -> 10 EF-G.GDP + 10 EF-Tu.GDP + 10 RF2_mono_inact + 10 RF3_mono.GDP_inact + 10 Rrf_mono_inact + 10 b0756 [aa] + b0756_mRNA_2 + 10 GDP C10H12N5O11P2 + 10 glu1_tRNA + 30 H+ + 30 Phosphate + 10 rib_70. tl_term_b0756_10_rib_RF2_2, no gene assigned.
- RF1_mono + RF3_mono.GDP + Rrf_mono + rib_70_elo2_b0756_1_cplx <-> tl_term_b0756_1_rib_cplx. tl_term_b0756_1_rib1, no gene assigned.
- GTP C10H12N5O14P3 + 2 H2O + tl_term_b0756_1_rib_cplx -> EF-G.GDP + EF-Tu.GDP + RF1_mono_inact + RF3_mono.GDP_inact + Rrf_mono_inact + b0756 [aa] + b0756_mRNA_2 + GDP C10H12N5O11P2 + glu1_tRNA + 3 H+ + 3 Phosphate + rib_70. tl_term_b0756_1_rib2, no gene assigned.
- RF2_mono + RF3_mono.GDP + Rrf_mono + rib_70_elo2_b0756_1_cplx <-> tl_term_b0756_1_rib_cplx2. tl_term_b0756_1_rib_RF2_1, no gene assigned.
- GTP C10H12N5O14P3 + 2 H2O + tl_term_b0756_1_rib_cplx2 -> EF-G.GDP + EF-Tu.GDP + RF2_mono_inact + RF3_mono.GDP_inact + Rrf_mono_inact + b0756 [aa] + b0756_mRNA_2 + GDP C10H12N5O11P2 + glu1_tRNA + 3 H+ + 3 Phosphate + rib_70. tl_term_b0756_1_rib_RF2_2, no gene assigned.
- 20 RF1_mono + 20 RF3_mono.GDP + 20 Rrf_mono + rib_70_elo2_b0756_20_cplx <-> tl_term_b0756_20_rib_cplx. tl_term_b0756_20_rib1, no gene assigned.
- 20 GTP C10H12N5O14P3 + 40 H2O + tl_term_b0756_20_rib_cplx -> 20 EF-G.GDP + 20 EF-Tu.GDP + 20 RF1_mono_inact + 20 RF3_mono.GDP_inact + 20 Rrf_mono_inact + 20 b0756 [aa] + b0756_mRNA_2 + 20 GDP C10H12N5O11P2 + 20 glu1_tRNA + 60 H+ + 60 Phosphate + 20 rib_70. tl_term_b0756_20_rib2, no gene assigned.
- 20 RF2_mono + 20 RF3_mono.GDP + 20 Rrf_mono + rib_70_elo2_b0756_20_cplx <-> tl_term_b0756_20_rib_cplx2. tl_term_b0756_20_rib_RF2_1, no gene assigned.
- 20 GTP C10H12N5O14P3 + 40 H2O + tl_term_b0756_20_rib_cplx2 -> 20 EF-G.GDP + 20 EF-Tu.GDP + 20 RF2_mono_inact + 20 RF3_mono.GDP_inact + 20 Rrf_mono_inact + 20 b0756 [aa] + b0756_mRNA_2 + 20 GDP C10H12N5O11P2 + 20 glu1_tRNA + 60 H+ + 60 Phosphate + 20 rib_70. tl_term_b0756_20_rib_RF2_2, no gene assigned.
- 11 RF1_mono + 11 RF3_mono.GDP + 11 Rrf_mono + rib_70_elo2_b0757_11_cplx <-> tl_term_b0757_11_rib_cplx. tl_term_b0757_11_rib1, no gene assigned.
- 11 GTP C10H12N5O14P3 + 22 H2O + tl_term_b0757_11_rib_cplx -> 11 EF-G.GDP + 11 EF-Tu.GDP + 11 RF1_mono_inact + 11 RF3_mono.GDP_inact + 11 Rrf_mono_inact + 11 b0757 [aa] + b0757_mRNA_2 + 11 cysT_tRNA + 11 GDP C10H12N5O11P2 + 33 H+ + 33 Phosphate + 11 rib_70. tl_term_b0757_11_rib2, no gene assigned.
- b0757_mRNA_2 -> b0757_mRNA_1 + b0757_min_slack + b0757_max_slack. b0757_CONV2, no gene assigned.
- RF1_mono + RF3_mono.GDP + Rrf_mono + rib_70_elo2_b0757_1_cplx <-> tl_term_b0757_1_rib_cplx. tl_term_b0757_1_rib1, no gene assigned.
- GTP C10H12N5O14P3 + 2 H2O + tl_term_b0757_1_rib_cplx -> EF-G.GDP + EF-Tu.GDP + RF1_mono_inact + RF3_mono.GDP_inact + Rrf_mono_inact + b0757 [aa] + b0757_mRNA_2 + cysT_tRNA + GDP C10H12N5O11P2 + 3 H+ + 3 Phosphate + rib_70. tl_term_b0757_1_rib2, no gene assigned.
- 22 RF1_mono + 22 RF3_mono.GDP + 22 Rrf_mono + rib_70_elo2_b0757_22_cplx <-> tl_term_b0757_22_rib_cplx. tl_term_b0757_22_rib1, no gene assigned.
- 22 GTP C10H12N5O14P3 + 44 H2O + tl_term_b0757_22_rib_cplx -> 22 EF-G.GDP + 22 EF-Tu.GDP + 22 RF1_mono_inact + 22 RF3_mono.GDP_inact + 22 Rrf_mono_inact + 22 b0757 [aa] + b0757_mRNA_2 + 22 cysT_tRNA + 22 GDP C10H12N5O11P2 + 66 H+ + 66 Phosphate + 22 rib_70. tl_term_b0757_22_rib2, no gene assigned.
- 10 RF1_mono + 10 RF3_mono.GDP + 10 Rrf_mono + rib_70_elo2_b0758_10_cplx <-> tl_term_b0758_10_rib_cplx. tl_term_b0758_10_rib1, no gene assigned.
- 10 GTP C10H12N5O14P3 + 20 H2O + tl_term_b0758_10_rib_cplx -> 10 EF-G.GDP + 10 EF-Tu.GDP + 10 RF1_mono_inact + 10 RF3_mono.GDP_inact + 10 Rrf_mono_inact + 10 b0758 [aa] + b0758_mRNA_2 + 10 GDP C10H12N5O11P2 + 30 H+ + 30 Phosphate + 10 rib_70 + 10 val1_tRNA. tl_term_b0758_10_rib2, no gene assigned.
- b0758_mRNA_2 -> b0758_mRNA_1 + b0758_min_slack + b0758_max_slack. b0758_CONV2, no gene assigned.
- 10 RF2_mono + 10 RF3_mono.GDP + 10 Rrf_mono + rib_70_elo2_b0758_10_cplx <-> tl_term_b0758_10_rib_cplx2. tl_term_b0758_10_rib_RF2_1, no gene assigned.
- 10 GTP C10H12N5O14P3 + 20 H2O + tl_term_b0758_10_rib_cplx2 -> 10 EF-G.GDP + 10 EF-Tu.GDP + 10 RF2_mono_inact + 10 RF3_mono.GDP_inact + 10 Rrf_mono_inact + 10 b0758 [aa] + b0758_mRNA_2 + 10 GDP C10H12N5O11P2 + 30 H+ + 30 Phosphate + 10 rib_70 + 10 val1_tRNA. tl_term_b0758_10_rib_RF2_2, no gene assigned.
- RF1_mono + RF3_mono.GDP + Rrf_mono + rib_70_elo2_b0758_1_cplx <-> tl_term_b0758_1_rib_cplx. tl_term_b0758_1_rib1, no gene assigned.
- GTP C10H12N5O14P3 + 2 H2O + tl_term_b0758_1_rib_cplx -> EF-G.GDP + EF-Tu.GDP + RF1_mono_inact + RF3_mono.GDP_inact + Rrf_mono_inact + b0758 [aa] + b0758_mRNA_2 + GDP C10H12N5O11P2 + 3 H+ + 3 Phosphate + rib_70 + val1_tRNA. tl_term_b0758_1_rib2, no gene assigned.
- RF2_mono + RF3_mono.GDP + Rrf_mono + rib_70_elo2_b0758_1_cplx <-> tl_term_b0758_1_rib_cplx2. tl_term_b0758_1_rib_RF2_1, no gene assigned.
- GTP C10H12N5O14P3 + 2 H2O + tl_term_b0758_1_rib_cplx2 -> EF-G.GDP + EF-Tu.GDP + RF2_mono_inact + RF3_mono.GDP_inact + Rrf_mono_inact + b0758 [aa] + b0758_mRNA_2 + GDP C10H12N5O11P2 + 3 H+ + 3 Phosphate + rib_70 + val1_tRNA. tl_term_b0758_1_rib_RF2_2, no gene assigned.
- 20 RF1_mono + 20 RF3_mono.GDP + 20 Rrf_mono + rib_70_elo2_b0758_20_cplx <-> tl_term_b0758_20_rib_cplx. tl_term_b0758_20_rib1, no gene assigned.
- 20 GTP C10H12N5O14P3 + 40 H2O + tl_term_b0758_20_rib_cplx -> 20 EF-G.GDP + 20 EF-Tu.GDP + 20 RF1_mono_inact + 20 RF3_mono.GDP_inact + 20 Rrf_mono_inact + 20 b0758 [aa] + b0758_mRNA_2 + 20 GDP C10H12N5O11P2 + 60 H+ + 60 Phosphate + 20 rib_70 + 20 val1_tRNA. tl_term_b0758_20_rib2, no gene assigned.
- 20 RF2_mono + 20 RF3_mono.GDP + 20 Rrf_mono + rib_70_elo2_b0758_20_cplx <-> tl_term_b0758_20_rib_cplx2. tl_term_b0758_20_rib_RF2_1, no gene assigned.
- 20 GTP C10H12N5O14P3 + 40 H2O + tl_term_b0758_20_rib_cplx2 -> 20 EF-G.GDP + 20 EF-Tu.GDP + 20 RF2_mono_inact + 20 RF3_mono.GDP_inact + 20 Rrf_mono_inact + 20 b0758 [aa] + b0758_mRNA_2 + 20 GDP C10H12N5O11P2 + 60 H+ + 60 Phosphate + 20 rib_70 + 20 val1_tRNA. tl_term_b0758_20_rib_RF2_2, no gene assigned.
- 19 RF1_mono + 19 RF3_mono.GDP + 19 Rrf_mono + rib_70_elo2_b0759_19_cplx <-> tl_term_b0759_19_rib_cplx. tl_term_b0759_19_rib1, no gene assigned.
- 19 GTP C10H12N5O14P3 + 38 H2O + tl_term_b0759_19_rib_cplx -> 19 EF-G.GDP + 19 EF-Tu.GDP + 19 RF1_mono_inact + 19 RF3_mono.GDP_inact + 19 Rrf_mono_inact + 19 asp1_tRNA + 19 b0759 [aa] + b0759_mRNA_2 + 19 GDP C10H12N5O11P2 + 57 H+ + 57 Phosphate + 19 rib_70. tl_term_b0759_19_rib2, no gene assigned.
- b0759_mRNA_2 -> b0759_mRNA_1 + b0759_min_slack + b0759_max_slack. b0759_CONV2, no gene assigned.
- 19 RF2_mono + 19 RF3_mono.GDP + 19 Rrf_mono + rib_70_elo2_b0759_19_cplx <-> tl_term_b0759_19_rib_cplx2. tl_term_b0759_19_rib_RF2_1, no gene assigned.
- 19 GTP C10H12N5O14P3 + 38 H2O + tl_term_b0759_19_rib_cplx2 -> 19 EF-G.GDP + 19 EF-Tu.GDP + 19 RF2_mono_inact + 19 RF3_mono.GDP_inact + 19 Rrf_mono_inact + 19 asp1_tRNA + 19 b0759 [aa] + b0759_mRNA_2 + 19 GDP C10H12N5O11P2 + 57 H+ + 57 Phosphate + 19 rib_70. tl_term_b0759_19_rib_RF2_2, no gene assigned.
- RF1_mono + RF3_mono.GDP + Rrf_mono + rib_70_elo2_b0759_1_cplx <-> tl_term_b0759_1_rib_cplx. tl_term_b0759_1_rib1, no gene assigned.
- GTP C10H12N5O14P3 + 2 H2O + tl_term_b0759_1_rib_cplx -> EF-G.GDP + EF-Tu.GDP + RF1_mono_inact + RF3_mono.GDP_inact + Rrf_mono_inact + asp1_tRNA + b0759 [aa] + b0759_mRNA_2 + GDP C10H12N5O11P2 + 3 H+ + 3 Phosphate + rib_70. tl_term_b0759_1_rib2, no gene assigned.
- RF2_mono + RF3_mono.GDP + Rrf_mono + rib_70_elo2_b0759_1_cplx <-> tl_term_b0759_1_rib_cplx2. tl_term_b0759_1_rib_RF2_1, no gene assigned.
- GTP C10H12N5O14P3 + 2 H2O + tl_term_b0759_1_rib_cplx2 -> EF-G.GDP + EF-Tu.GDP + RF2_mono_inact + RF3_mono.GDP_inact + Rrf_mono_inact + asp1_tRNA + b0759 [aa] + b0759_mRNA_2 + GDP C10H12N5O11P2 + 3 H+ + 3 Phosphate + rib_70. tl_term_b0759_1_rib_RF2_2, no gene assigned.
- 9 RF1_mono + 9 RF3_mono.GDP + 9 Rrf_mono + rib_70_elo2_b0759_9_cplx <-> tl_term_b0759_9_rib_cplx. tl_term_b0759_9_rib1, no gene assigned.
- 9 GTP C10H12N5O14P3 + 18 H2O + tl_term_b0759_9_rib_cplx -> 9 EF-G.GDP + 9 EF-Tu.GDP + 9 RF1_mono_inact + 9 RF3_mono.GDP_inact + 9 Rrf_mono_inact + 9 asp1_tRNA + 9 b0759 [aa] + b0759_mRNA_2 + 9 GDP C10H12N5O11P2 + 27 H+ + 27 Phosphate + 9 rib_70. tl_term_b0759_9_rib2, no gene assigned.
- 9 RF2_mono + 9 RF3_mono.GDP + 9 Rrf_mono + rib_70_elo2_b0759_9_cplx <-> tl_term_b0759_9_rib_cplx2. tl_term_b0759_9_rib_RF2_1, no gene assigned.
- 9 GTP C10H12N5O14P3 + 18 H2O + tl_term_b0759_9_rib_cplx2 -> 9 EF-G.GDP + 9 EF-Tu.GDP + 9 RF2_mono_inact + 9 RF3_mono.GDP_inact + 9 Rrf_mono_inact + 9 asp1_tRNA + 9 b0759 [aa] + b0759_mRNA_2 + 9 GDP C10H12N5O11P2 + 27 H+ + 27 Phosphate + 9 rib_70. tl_term_b0759_9_rib_RF2_2, no gene assigned.
- 15 RF1_mono + 15 RF3_mono.GDP + 15 Rrf_mono + rib_70_elo2_b0763_15_cplx <-> tl_term_b0763_15_rib_cplx. tl_term_b0763_15_rib1, no gene assigned.
- 15 GTP C10H12N5O14P3 + 30 H2O + tl_term_b0763_15_rib_cplx -> 15 EF-G.GDP + 15 EF-Tu.GDP + 15 RF1_mono_inact + 15 RF3_mono.GDP_inact + 15 Rrf_mono_inact + 15 b0763 [aa] + b0763_mRNA_2 + 15 GDP C10H12N5O11P2 + 45 H+ + 15 lys1_tRNA + 45 Phosphate + 15 rib_70. tl_term_b0763_15_rib2, no gene assigned.
- b0763_mRNA_2 -> b0763_mRNA_1 + b0763_min_slack + b0763_max_slack. b0763_CONV2, no gene assigned.
- 15 RF2_mono + 15 RF3_mono.GDP + 15 Rrf_mono + rib_70_elo2_b0763_15_cplx <-> tl_term_b0763_15_rib_cplx2. tl_term_b0763_15_rib_RF2_1, no gene assigned.
- 15 GTP C10H12N5O14P3 + 30 H2O + tl_term_b0763_15_rib_cplx2 -> 15 EF-G.GDP + 15 EF-Tu.GDP + 15 RF2_mono_inact + 15 RF3_mono.GDP_inact + 15 Rrf_mono_inact + 15 b0763 [aa] + b0763_mRNA_2 + 15 GDP C10H12N5O11P2 + 45 H+ + 15 lys1_tRNA + 45 Phosphate + 15 rib_70. tl_term_b0763_15_rib_RF2_2, no gene assigned.
- RF1_mono + RF3_mono.GDP + Rrf_mono + rib_70_elo2_b0763_1_cplx <-> tl_term_b0763_1_rib_cplx. tl_term_b0763_1_rib1, no gene assigned.
- GTP C10H12N5O14P3 + 2 H2O + tl_term_b0763_1_rib_cplx -> EF-G.GDP + EF-Tu.GDP + RF1_mono_inact + RF3_mono.GDP_inact + Rrf_mono_inact + b0763 [aa] + b0763_mRNA_2 + GDP C10H12N5O11P2 + 3 H+ + lys1_tRNA + 3 Phosphate + rib_70. tl_term_b0763_1_rib2, no gene assigned.
- RF2_mono + RF3_mono.GDP + Rrf_mono + rib_70_elo2_b0763_1_cplx <-> tl_term_b0763_1_rib_cplx2. tl_term_b0763_1_rib_RF2_1, no gene assigned.
- GTP C10H12N5O14P3 + 2 H2O + tl_term_b0763_1_rib_cplx2 -> EF-G.GDP + EF-Tu.GDP + RF2_mono_inact + RF3_mono.GDP_inact + Rrf_mono_inact + b0763 [aa] + b0763_mRNA_2 + GDP C10H12N5O11P2 + 3 H+ + lys1_tRNA + 3 Phosphate + rib_70. tl_term_b0763_1_rib_RF2_2, no gene assigned.
- 7 RF1_mono + 7 RF3_mono.GDP + 7 Rrf_mono + rib_70_elo2_b0763_7_cplx <-> tl_term_b0763_7_rib_cplx. tl_term_b0763_7_rib1, no gene assigned.
- 7 GTP C10H12N5O14P3 + 14 H2O + tl_term_b0763_7_rib_cplx -> 7 EF-G.GDP + 7 EF-Tu.GDP + 7 RF1_mono_inact + 7 RF3_mono.GDP_inact + 7 Rrf_mono_inact + 7 b0763 [aa] + b0763_mRNA_2 + 7 GDP C10H12N5O11P2 + 21 H+ + 7 lys1_tRNA + 21 Phosphate + 7 rib_70. tl_term_b0763_7_rib2, no gene assigned.
- 7 RF2_mono + 7 RF3_mono.GDP + 7 Rrf_mono + rib_70_elo2_b0763_7_cplx <-> tl_term_b0763_7_rib_cplx2. tl_term_b0763_7_rib_RF2_1, no gene assigned.
- 7 GTP C10H12N5O14P3 + 14 H2O + tl_term_b0763_7_rib_cplx2 -> 7 EF-G.GDP + 7 EF-Tu.GDP + 7 RF2_mono_inact + 7 RF3_mono.GDP_inact + 7 Rrf_mono_inact + 7 b0763 [aa] + b0763_mRNA_2 + 7 GDP C10H12N5O11P2 + 21 H+ + 7 lys1_tRNA + 21 Phosphate + 7 rib_70. tl_term_b0763_7_rib_RF2_2, no gene assigned.
- 13 RF1_mono + 13 RF3_mono.GDP + 13 Rrf_mono + rib_70_elo2_b0764_13_cplx <-> tl_term_b0764_13_rib_cplx. tl_term_b0764_13_rib1, no gene assigned.
- 13 GTP C10H12N5O14P3 + 26 H2O + tl_term_b0764_13_rib_cplx -> 13 EF-G.GDP + 13 EF-Tu.GDP + 13 RF1_mono_inact + 13 RF3_mono.GDP_inact + 13 Rrf_mono_inact + 13 arg1_tRNA + 13 b0764 [aa] + b0764_mRNA_2 + 13 GDP C10H12N5O11P2 + 39 H+ + 39 Phosphate + 13 rib_70. tl_term_b0764_13_rib2, no gene assigned.
- b0764_mRNA_2 -> b0764_mRNA_1 + b0764_min_slack + b0764_max_slack. b0764_CONV2, no gene assigned.
- 13 RF2_mono + 13 RF3_mono.GDP + 13 Rrf_mono + rib_70_elo2_b0764_13_cplx <-> tl_term_b0764_13_rib_cplx2. tl_term_b0764_13_rib_RF2_1, no gene assigned.
- 13 GTP C10H12N5O14P3 + 26 H2O + tl_term_b0764_13_rib_cplx2 -> 13 EF-G.GDP + 13 EF-Tu.GDP + 13 RF2_mono_inact + 13 RF3_mono.GDP_inact + 13 Rrf_mono_inact + 13 arg1_tRNA + 13 b0764 [aa] + b0764_mRNA_2 + 13 GDP C10H12N5O11P2 + 39 H+ + 39 Phosphate + 13 rib_70. tl_term_b0764_13_rib_RF2_2, no gene assigned.
- RF1_mono + RF3_mono.GDP + Rrf_mono + rib_70_elo2_b0764_1_cplx <-> tl_term_b0764_1_rib_cplx. tl_term_b0764_1_rib1, no gene assigned.
- GTP C10H12N5O14P3 + 2 H2O + tl_term_b0764_1_rib_cplx -> EF-G.GDP + EF-Tu.GDP + RF1_mono_inact + RF3_mono.GDP_inact + Rrf_mono_inact + arg1_tRNA + b0764 [aa] + b0764_mRNA_2 + GDP C10H12N5O11P2 + 3 H+ + 3 Phosphate + rib_70. tl_term_b0764_1_rib2, no gene assigned.
- RF2_mono + RF3_mono.GDP + Rrf_mono + rib_70_elo2_b0764_1_cplx <-> tl_term_b0764_1_rib_cplx2. tl_term_b0764_1_rib_RF2_1, no gene assigned.
- GTP C10H12N5O14P3 + 2 H2O + tl_term_b0764_1_rib_cplx2 -> EF-G.GDP + EF-Tu.GDP + RF2_mono_inact + RF3_mono.GDP_inact + Rrf_mono_inact + arg1_tRNA + b0764 [aa] + b0764_mRNA_2 + GDP C10H12N5O11P2 + 3 H+ + 3 Phosphate + rib_70. tl_term_b0764_1_rib_RF2_2, no gene assigned.
- 6 RF1_mono + 6 RF3_mono.GDP + 6 Rrf_mono + rib_70_elo2_b0764_6_cplx <-> tl_term_b0764_6_rib_cplx. tl_term_b0764_6_rib1, no gene assigned.
- 6 GTP C10H12N5O14P3 + 12 H2O + tl_term_b0764_6_rib_cplx -> 6 EF-G.GDP + 6 EF-Tu.GDP + 6 RF1_mono_inact + 6 RF3_mono.GDP_inact + 6 Rrf_mono_inact + 6 arg1_tRNA + 6 b0764 [aa] + b0764_mRNA_2 + 6 GDP C10H12N5O11P2 + 18 H+ + 18 Phosphate + 6 rib_70. tl_term_b0764_6_rib2, no gene assigned.
- 6 RF2_mono + 6 RF3_mono.GDP + 6 Rrf_mono + rib_70_elo2_b0764_6_cplx <-> tl_term_b0764_6_rib_cplx2. tl_term_b0764_6_rib_RF2_1, no gene assigned.
- 6 GTP C10H12N5O14P3 + 12 H2O + tl_term_b0764_6_rib_cplx2 -> 6 EF-G.GDP + 6 EF-Tu.GDP + 6 RF2_mono_inact + 6 RF3_mono.GDP_inact + 6 Rrf_mono_inact + 6 arg1_tRNA + 6 b0764 [aa] + b0764_mRNA_2 + 6 GDP C10H12N5O11P2 + 18 H+ + 18 Phosphate + 6 rib_70. tl_term_b0764_6_rib_RF2_2, no gene assigned.
- 10 RF1_mono + 10 RF3_mono.GDP + 10 Rrf_mono + rib_70_elo2_b0765_10_cplx <-> tl_term_b0765_10_rib_cplx. tl_term_b0765_10_rib1, no gene assigned.
- 10 GTP C10H12N5O14P3 + 20 H2O + tl_term_b0765_10_rib_cplx -> 10 EF-G.GDP + 10 EF-Tu.GDP + 10 RF1_mono_inact + 10 RF3_mono.GDP_inact + 10 Rrf_mono_inact + 10 ala2_tRNA + 10 b0765 [aa] + b0765_mRNA_2 + 10 GDP C10H12N5O11P2 + 30 H+ + 30 Phosphate + 10 rib_70. tl_term_b0765_10_rib2, no gene assigned.
- b0765_mRNA_2 -> b0765_mRNA_1 + b0765_min_slack + b0765_max_slack. b0765_CONV2, no gene assigned.
- RF1_mono + RF3_mono.GDP + Rrf_mono + rib_70_elo2_b0765_1_cplx <-> tl_term_b0765_1_rib_cplx. tl_term_b0765_1_rib1, no gene assigned.